Pyrimidine metabolism - Synechocystis sp. PCC 6803 GT-S
KEGG pathway syy00240
Organism: Synechocystis sp. PCC 6803 GT-S (Prokaryotes > Bacteria > Cyanobacteriota > Synechocystis)
Derived from the reference map by orthology, which does not show that the pathway is active here.
Class: Metabolism > Nucleotide metabolism

Pyrimidine ribonucleotide biosynthesis, UMP => UDP/UTP,CDP/CTP (module M00052, complete in this genome)
1. UMP <=> UDP. ATP + UMP <=> ADP + UDP (R00158, EC 2.7.4.22). Catalysed by uridylate kinase: pyrH (SYNGTS_1987).
2. UDP <=> UTP. ATP + UDP <=> ADP + UTP (R00156, EC 2.7.4.6). Catalysed by nucleoside-diphosphate kinase: ndkR (SYNGTS_2025).
3. UTP => CTP. ATP + UTP + Ammonia <=> ADP + Orthophosphate + CTP (R00571, EC 6.3.4.2). Catalysed by CTP synthase: pyrG (SYNGTS_1724). Alternatively: ATP + UTP + L-Glutamine + H2O <=> ADP + Orthophosphate + CTP + L-Glutamate (R00573, EC 6.3.4.2). Catalysed by CTP synthase: pyrG.
4. CTP <=> CDP. ATP + CDP <=> ADP + CTP (R00570, EC 2.7.4.6). Catalysed by nucleoside-diphosphate kinase: ndkR.

Deoxyribonucleotide biosynthesis, ADP/GDP/CDP/UDP => dATP/dGTP/dCTP/dUTP (module M00053, complete in this genome)
1. ADP => dADP. dADP + Thioredoxin disulfide + H2O <=> Thioredoxin + ADP (R02017, EC 1.17.4.1). Catalysed by ribonucleoside-diphosphate reductase alpha chain: nrdA (SYNGTS_1759); ribonucleoside-diphosphate reductase beta chain: slr0591 (SYNGTS_3146).
2. dADP => dATP. ATP + dADP <=> ADP + dATP (R01137, EC 2.7.4.6). Catalysed by nucleoside-diphosphate kinase: ndkR.
3. New starting compound: GDP => dGDP. dGDP + Thioredoxin disulfide + H2O <=> GDP + Thioredoxin (R02019, EC 1.17.4.1). Catalysed by ribonucleoside-diphosphate reductase alpha chain: nrdA; ribonucleoside-diphosphate reductase beta chain: slr0591.
4. dGDP => dGTP. ATP + dGDP <=> ADP + dGTP (R01857, EC 2.7.4.6). Catalysed by nucleoside-diphosphate kinase: ndkR.
5. New starting compound: CDP => dCDP. dCDP + Thioredoxin disulfide + H2O <=> Thioredoxin + CDP (R02024, EC 1.17.4.1). Catalysed by ribonucleoside-diphosphate reductase alpha chain: nrdA; ribonucleoside-diphosphate reductase beta chain: slr0591.
6. dCDP <=> dCTP. ATP + dCDP <=> ADP + dCTP (R02326, EC 2.7.4.6). Catalysed by nucleoside-diphosphate kinase: ndkR.
7. New starting compound: UDP => dUDP. dUDP + Thioredoxin disulfide + H2O <=> Thioredoxin + UDP (R02018, EC 1.17.4.1). Catalysed by ribonucleoside-diphosphate reductase alpha chain: nrdA; ribonucleoside-diphosphate reductase beta chain: slr0591.
8. dUDP <=> dUTP. ATP + dUDP <=> ADP + dUTP (R02331, EC 2.7.4.6). Catalysed by nucleoside-diphosphate kinase: ndkR.

De novo pyrimidine biosynthesis, glutamine (+ PRPP) => UMP (module M00051, partly present)
1. L-Glutamine => Carbamoyl phosphate. 2 ATP + L-Glutamine + HCO3- + H2O <=> 2 ADP + Orthophosphate + L-Glutamate + Carbamoyl phosphate (R00575, EC 6.3.5.5). Catalysed by carbamoyl-phosphate synthase large subunit: slr1616 (SYNGTS_0334), carB (SYNGTS_2440); carbamoyl-phosphate synthase small subunit: carA (SYNGTS_2991).
2. Carbamoyl phosphate => N-Carbamoyl-L-aspartate. Carbamoyl phosphate + L-Aspartate <=> Orthophosphate + N-Carbamoyl-L-aspartate (R01397, EC 2.1.3.2). Catalysed by aspartate carbamoyltransferase catalytic subunit: pyrB (SYNGTS_1677).
3. N-Carbamoyl-L-aspartate <=> (S)-Dihydroorotate. (S)-Dihydroorotate + H2O <=> N-Carbamoyl-L-aspartate (R01993, EC 3.5.2.3). Catalysed by dihydroorotase: pyrC (SYNGTS_0375), pyrC (SYNGTS_1968).
4. (S)-Dihydroorotate <=> Orotate. (S)-Dihydroorotate + Fumarate <=> Orotate + Succinate (R01867, EC 1.3.98.1). Catalysed by dihydroorotate dehydrogenase (fumarate): sll0744 (SYNGTS_2808). Alternatively: (S)-Dihydroorotate + Quinone <=> Orotate + Hydroquinone (R01868, EC 1.3.5.2). Catalysed by dihydroorotate dehydrogenase: pyrD (SYNGTS_2923).
5. Orotate + 5-Phospho-alpha-D-ribose 1-diphosphate <=> Orotidine 5'-phosphate. Orotidine 5'-phosphate + Diphosphate <=> Orotate + 5-Phospho-alpha-D-ribose 1-diphosphate (R01870, EC 2.4.2.10). Catalysed by orotate phosphoribosyltransferase: umpS (SYNGTS_2114).
6. Orotidine 5'-phosphate => UMP. Orotidine 5'-phosphate <=> UMP + CO2 (R00965, EC 4.1.1.23). Catalysed by orotidine-5'-phosphate decarboxylase: pyrF (SYNGTS_1237).

Pyrimidine deoxyribonucleotide biosynthesis, UDP => dTTP (module M00938, partly present)
1. UDP => dUDP. Reaction R02018 (nrdA, slr0591), as in step 7 of module M00053.
2. dUDP <=> dUTP. Reaction R02331 (ndkR), as in step 8 of module M00053.
3. dUTP => dUMP. Reaction R02100. No gene is listed for this step.
4. dUMP => dTMP. 5,10-Methylenetetrahydrofolate + dUMP + NADPH + H+ <=> Tetrahydrofolate + dTMP + NADP+ (R06613, EC 2.1.1.148). Catalysed by thymidylate synthase (FAD): dgt (SYNGTS_0498).
5. dTMP => dTDP. ATP + dTMP <=> ADP + dTDP (R02094, EC 2.7.4.9). Catalysed by dTMP kinase: slr0379 (SYNGTS_2135).
6. dTDP <=> dTTP. ATP + dTDP <=> ADP + dTTP (R02093, EC 2.7.4.6). Catalysed by nucleoside-diphosphate kinase: ndkR.

Further reactions
Uracil => UMP. UMP + Diphosphate <=> Uracil + 5-Phospho-alpha-D-ribose 1-diphosphate (R00966, EC 2.4.2.9). Catalysed by uracil phosphoribosyltransferase: upp (SYNGTS_0192); pyrimidine operon attenuation protein / uracil phosphoribosyltransferase: pyrR (SYNGTS_2442).
UMP => Uridine. UMP + H2O <=> Uridine + Orthophosphate (R00963, EC 3.1.3.5). Catalysed by 5'/3'-nucleotidase: surE (SYNGTS_0906), surE (SYNGTS_3122); 5'-nucleotidase / UDP-sugar diphosphatase: slr0306 (SYNGTS_2710).
dUMP => dUDP. ATP + dUMP <=> ADP + dUDP (R02098, EC 2.7.4.9). Catalysed by dTMP kinase: slr0379.
dUMP => Deoxyuridine. dUMP + H2O <=> Deoxyuridine + Orthophosphate (R02102, EC 3.1.3.5). Catalysed by 5'/3'-nucleotidase: surE; 5'-nucleotidase / UDP-sugar diphosphatase: slr0306.
dTMP => Thymidine. dTMP + H2O <=> Thymidine + Orthophosphate (R01569, EC 3.1.3.5). Catalysed by 5'/3'-nucleotidase: surE; 5'-nucleotidase / UDP-sugar diphosphatase: slr0306.
dTTP => dTMP. dTTP + H2O <=> dTMP + Diphosphate (R11323, EC 3.6.1.-). Catalysed by nucleoside triphosphate pyrophosphatase: maf (SYNGTS_1851).
UTP => UMP. UTP + H2O <=> UMP + Diphosphate (R00662, EC 3.6.1.-). Catalysed by nucleoside triphosphate pyrophosphatase: maf.
CTP => CMP. CTP + H2O <=> CMP + Diphosphate (R00515, EC 3.6.1.-). Catalysed by nucleoside triphosphate pyrophosphatase: maf.
Cytosine => Uracil. Cytosine + H2O <=> Uracil + Ammonia (R00974, EC 3.5.4.1). Catalysed by cytosine/creatinine deaminase: codA (SYNGTS_0953).
CMP => Cytidine. CMP + H2O <=> Cytidine + Orthophosphate (R00511, EC 3.1.3.5). Catalysed by 5'/3'-nucleotidase: surE; 5'-nucleotidase / UDP-sugar diphosphatase: slr0306.
CMP <=> CDP. ATP + CMP <=> ADP + CDP (R00512, EC 2.7.4.25). Catalysed by pantoate ligase / CMP/dCMP kinase: panC_kcy (SYNGTS_1590).
dCMP => Deoxycytidine. dCMP + H2O <=> Deoxycytidine + Orthophosphate (R01664, EC 3.1.3.5). Catalysed by 5'/3'-nucleotidase: surE; 5'-nucleotidase / UDP-sugar diphosphatase: slr0306.
dCMP <=> dCDP. ATP + dCMP <=> ADP + dCDP (R01665, EC 2.7.4.25). Catalysed by pantoate ligase / CMP/dCMP kinase: panC_kcy.
2'-Deoxy-5-hydroxymethylcytidine-5'-diphosphate => 2'-Deoxy-5-hydroxymethylcytidine-5'-triphosphate. 2'-Deoxy-5-hydroxymethylcytidine-5'-diphosphate + ATP <=> 2'-Deoxy-5-hydroxymethylcytidine-5'-triphosphate + ADP (R00139, EC 2.7.4.6). Catalysed by nucleoside-diphosphate kinase: ndkR.
dCTP => dUTP. dCTP + H2O <=> dUTP + Ammonia (R02325, EC 3.5.4.13). Catalysed by dCTP deaminase: sll1258 (SYNGTS_1574).
5-Methylcytosine => Thymine. 5-Methylcytosine + H2O <=> Thymine + Ammonia (R01411, EC 3.5.4.1). Catalysed by cytosine/creatinine deaminase: codA.
3'-UMP => Uridine. 3'-UMP + H2O <=> Uridine + Orthophosphate (R01877, EC 3.1.3.6). Catalysed by 5'/3'-nucleotidase: surE.
3'-CMP => Cytidine. 3'-CMP + H2O <=> Cytidine + Orthophosphate (R02370, EC 3.1.3.6). Catalysed by 5'/3'-nucleotidase: surE.

Compounds on the reference map, across all species
UDP; DNA; RNA; CMP; CTP; L-Glutamine; UTP; Urea; beta-Alanine; UMP; Uracil; CDP; 5-Phospho-alpha-D-ribose 1-diphosphate; Carbamoyl phosphate; Thymine; Thymidine; 3-Oxopropanoate; dCMP; Orotate; Uridine; (S)-Dihydroorotate; dTDP; dTMP; dUMP; Cytosine; Malonate; 5,6-Dihydrouracil; N-Carbamoyl-L-aspartate; dCTP; dTTP; dUTP; Cytidine; Deoxyuridine; 2-Deoxy-D-ribose 1-phosphate; dCDP; Barbiturate; Deoxycytidine; 3',5'-Cyclic CMP; 3-Hydroxypropanoate; Orotidine 5'-phosphate; Pseudouridine 5'-phosphate; (R)-3-Amino-2-methylpropanoate; dUDP; 3'-UMP; Carbamate; Pseudouridine; Methylmalonate; 2',3'-Cyclic CMP; 2',3'-Cyclic UMP; 5-Methylcytosine; 3-Ureidopropionate; 5-Hydroxymethyldeoxycytidylate; 5-Methylbarbiturate; 3'-CMP; P1,P4-Bis(5'-uridyl) tetraphosphate; 2'-Deoxy-5-hydroxymethylcytidine-5'-diphosphate; 2'-Deoxy-5-hydroxymethylcytidine-5'-triphosphate; 3-Oxo-3-ureidopropanoate; (Z)-3-Ureidoacrylate peracid; (Z)-3-Peroxyaminoacrylate; Aminoacrylate; Ureidoacrylate; 3-Oxo-3-ureidoisobutyrate; (R)-5,6-Dihydrothymine; (R)-3-Ureidoisobutyrate; 3',5'-Cyclic UMP

Modules complete in this genome
Pyrimidine ribonucleotide biosynthesis, UMP => UDP/UTP,CDP/CTP (M00052)
Deoxyribonucleotide biosynthesis, ADP/GDP/CDP/UDP => dATP/dGTP/dCTP/dUTP (M00053)

Related pathways
Pentose phosphate pathway; Arginine biosynthesis; Alanine, aspartate and glutamate metabolism; Valine, leucine and isoleucine degradation; beta-Alanine metabolism
